Organism: Saccharomyces cerevisiae
Category: Metabolic

## Summary
The biosynthesis of cardiolipin (CL) begins in the endoplasmic reticulum. Glycerone phosphate interacts with an NADPH resulting in the release of NADP and glycerol 3-phosphate. Glycerol 3-phosphate reacts with glycerol-3-phosphate O-acyltransferase resulting in the release of 1-acyl-sn-glycerol 3-phosphate (lysophosphatidic acid or LysoPA). The resulting compound reacts with an acyl-CoA via lysophosphatidate acyltransferase, resulting in the release of a phosphatidic acid (PA or 1,2-diacyl-sn-glycerol 3-phosphate). Phosphatidic acid is transported to the mitochondrial outer membrane. Once in, it gets transported into the mitochondrial inner membrane. The phosphatidic acid reacts with cytidine triphosphate through a phosphatidate cytidyltransferase resulting in the release of a CDP-diacylglycerol (CDP-DG). The resulting compound reacts with a glycerol 3-phosphate through a CDP-diacylglycerol-glycerol-3-phosphate 3-phosphatidyltransferase resulting in the release of cytidine monophosphate and phosphatidylglycerophosphate (PGP). PGP reacts with phosphatidylglycerophosphatase GEP4 resulting in the release of phosphatidylglycerol (PG). PG reacts with a CDP-DG through a cardiolipin synthase resulting in the release of CL and cytidine monophosphate. Cardiolipin remodelling begins with the removal of an acyl chain to form 1-monolysocardiolipin (1-MLCL) via the lipase Cld1p. This is followed by the enzyme Taz1p transferring an acyl chain from a phospholipid (e.g. phosphatidylcholine) to reform cardiolipin.

## Reactions and transport
1. Hydrogen Ion + Glycerone phosphate + NADPH => NADP + Glycerol 3-phosphate
2. (2E)-Hexadecenoyl-CoA + Glycerol 3-phosphate => Coenzyme A + 1-palmitoylglycerol 3-phosphate; catalysed by Glycerol-3-phosphate O-acyltransferase (GPT2, SCT1)
3. Palmityl-CoA + 1-palmitoylglycerol 3-phosphate => Coenzyme A + PA(12:0/15:1(11Z)); catalysed by oleoyl-CoA: lysophosphatidate acyltransferase (LOA1, ALE1, TGL4, SLC1, TGL5)
4. Transport: PA(12:0/15:1(11Z)) [Mitochondrial Outer Membrane] => PA(12:0/15:1(11Z)) [Inner Membrane]; transporter: Ups1/Mdm35p heterodimer (UPS1, MDM35)
5. Transport: PA(12:0/15:1(11Z)) [Endoplasmic Reticulum] => PA(12:0/15:1(11Z)) [Mitochondrial Outer Membrane]; transporter: ERMES COMPLEX (MMM1, MDM12, MDM10, MDM34)
6. Cytidine triphosphate + Hydrogen Ion + PA(12:0/15:1(11Z)) => CDP-DG(12:0/15:1(11Z)) + Pyrophosphate; catalysed by Phosphatidate cytidylyltransferase (CDS1, TAM41); EC 2.7.7.41
7. CDP-DG(12:0/15:1(11Z)) + Glycerol 3-phosphate => Cytidine monophosphate + PGP(16:0/16:0) + Hydrogen Ion; catalysed by CDP-diacylglycerol--glycerol-3-phosphate 3-phosphatidyltransferase (PGS1); EC 2.7.8.5
8. Water + PGP(16:0/16:0) => PG(16:0/16:0) + Phosphate; catalysed by Phosphatidylglycerophosphatase GEP4, mitochondrial (GEP4); EC 3.1.3.27
9. PG(16:0/16:0) + CDP-DG(15:1(9Z)/18:1(9Z)) => Cytidine monophosphate + CL(12:0/15:1(11Z)/15:1(9Z)/18:1(9Z)) + Hydrogen Ion; catalysed by Cardiolipin synthase (CMP-forming) (CRD1); EC 2.7.8.41
10. CL(12:0/15:1(11Z)/15:1(9Z)/18:1(9Z)) => CL(12:0/15:1(11Z)/15:1(9Z)/18:1(9Z)) (the change is not specified)
11. CL(12:0/15:1(11Z)/15:1(9Z)/18:1(9Z)) => 1-MLCL(0:0/16:0/16:0/16:0); catalysed by lipase Cldp1 (CENPK1137D_3078)
12. 1-MLCL(0:0/16:0/16:0/16:0) => 2-MLCL(16:0/16:0/16:0/0:0)
13. 2-MLCL(16:0/16:0/16:0/0:0) => 2-MLCL(16:0/16:0/16:0/0:0) (the change is not specified)
14. 2-MLCL(16:0/16:0/16:0/0:0) => CL(12:0/15:1(11Z)/15:1(9Z)/18:1(9Z)); catalysed by transacylase Taz1p (CENPK1137D_1833)

## Proteins
Glycerol-3-phosphate O-acyltransferase 2 (GPT2, P36148); Glycerol-3-phosphate O-acyltransferase 1 (SCT1, P32784); acyl-CoA:lyso-phospholipid acyltransferase (ALE1, Q08548); Probable 1-acyl-sn-glycerol-3-phosphate acyltransferase (SLC1, P33333); Lipase 4 (TGL4, P36165); Lysophosphatidic acid:oleoyl-CoA acyltransferase 1 (LOA1, Q06508); Lipase 5 (TGL5, Q12043); CDP-diacylglycerol--glycerol-3-phosphate 3-phosphatidyltransferase (PGS1, P25578); Phosphatidate cytidylyltransferase, mitochondrial (TAM41, P53230); Phosphatidylglycerophosphatase GEP4, mitochondrial (GEP4, P38812); Protein UPS1, mitochondrial (UPS1, Q05776); Mitochondrial distribution and morphology protein 34 (MDM34, P53083); Phosphatidate cytidylyltransferase (CDS1, P38221); Mitochondrial distribution and morphology protein 35 (MDM35, O60200); Maintenance of mitochondrial morphology protein 1 (MMM1, P41800); Mitochondrial distribution and morphology protein 10 (MDM10, P18409); Mitochondrial distribution and morphology protein 12 (MDM12, Q92328); Cardiolipin synthase (CMP-forming) (CRD1, Q07560); lipase Cldp1 (CENPK1137D_3078, N1P9W4); transacylase Taz1p (CENPK1137D_1833, N1NWI7)

## Metabolites
(2E)-Hexadecenoyl-CoA; 1-MLCL(0:0/16:0/16:0/16:0); 1-palmitoylglycerol 3-phosphate; 2-MLCL(16:0/16:0/16:0/0:0); CDP-DG(12:0/15:1(11Z)); CDP-DG(15:1(9Z)/18:1(9Z)); CL(12:0/15:1(11Z)/15:1(9Z)/18:1(9Z)); Coenzyme A; Cytidine monophosphate; Cytidine triphosphate; Glycerol 3-phosphate; Glycerone phosphate; Hydrogen Ion; NADP; NADPH; PA(12:0/15:1(11Z)); PG(16:0/16:0); PGP(16:0/16:0); Palmityl-CoA; Phosphate; Pyrophosphate; Water

Pathway: Cardiolipin Biosynthesis CL(12:0/15:1(11Z)/15:1(9Z)/18:1(9Z)) (SMP0006155, PW006953)